Glutathione metabolism in Shigella flexneri 2002017
Subsystem of AGORA 1.03 Shigella flexneri 2002017, a genome-scale metabolic model of Shigella flexneri 2002017. It holds 9 reactions and 15 genes.

1. Alanyl Aminopeptidase (Cys-Gly) (AMPTASECG), EC 3.4.11.1, 3.4.11.2, 3.4.11.23
   L-cysteinylglycine + H2O => L-cysteine + Glycine  (cytosol)
   Genes: g.2556.peg.131 or g.2556.peg.4018 or (g.2556.peg.2119 or g.2556.peg.2554) or g.2556.peg.293 or g.2556.peg.2532 or g.2556.peg.5228 or g.2556.peg.2472 or (g.2556.peg.4524 or g.2556.peg.5228)

2. Gamma-Glutamylcysteine Synthetase (GLUCYS), EC 6.3.2.2
   ATP + L-cysteine + L-glutamate(1-) => ADP + gamma-L-Glutamyl-L-cysteine + H+ + phosphate  (cytosol)
   Genes: g.2556.peg.2377

3. Glutathione Synthetase (GTHS), EC 6.3.2.3
   ATP + gamma-L-Glutamyl-L-cysteine + Glycine => ADP + Reduced glutathione + H+ + phosphate  (cytosol)
   Genes: g.2556.peg.2766

4. Glutathione Peroxidase (GTHP)
   2 Reduced glutathione + Hydrogen peroxide => Oxidized glutathione + 2 H2O  (cytosol)
   Genes: g.2556.peg.282 or g.2556.peg.282

5. glutathione disulfide reductase (GTHRD)
   2 Reduced glutathione + NADP+ <=> Oxidized glutathione + H+ + NADPH  (cytosol)
   Genes: g.2556.peg.3425

6. 5-Oxoproline Amidohydrolase (ATP-Hydrolysing) (Ir) (OPAHir)
   5-oxoprolinate + ATP + 2 H2O => ADP + L-glutamate(1-) + H+ + phosphate  (cytosol)
   Genes: g.2556.peg.2911

7. (5-Glutamyl)-peptide:amino-acid 5-glutamyltransferase (5GLUP5T1)
   L-3-Cyanoalanine + L-glutamate(1-) + H+ <=> gamma-Glutamyl-beta-cyanoalanine + H2O  (cytosol)
   Genes: g.2556.peg.3408

8. (5-Glutamyl)-peptide:amino-acid 5-glutamyltransferase (5GLUP5T2)
   L-3-Cyanoalanine + L-glutamate(1-) + 2 H+ => gamma-Glutamyl-3-aminopropiononitrile + CO2 + H2O  (cytosol)
   Genes: g.2556.peg.3408

9. Gamma-glutamyltransferase (GGTA)
   L-cysteinylglycine + L-glutamate(1-) => Reduced glutathione + H2O  (cytosol)
   Genes: g.2556.peg.3408

Genes: g.2556.peg.3408, g.2556.peg.131, g.2556.peg.4018, g.2556.peg.2119, g.2556.peg.2554, g.2556.peg.293, g.2556.peg.2532, g.2556.peg.5228, g.2556.peg.2472, g.2556.peg.4524, g.2556.peg.2377, g.2556.peg.282, g.2556.peg.3425, g.2556.peg.2766, g.2556.peg.2911